Pantothenate and CoA biosynthesis in Enterococcus hirae
Subsystem of 1354.41 (emmamglass/Bacterial_Pathogens_GENRE_Database), a genome-scale metabolic model of Enterococcus hirae. It holds 10 reactions and 8 genes.
The model file names no subsystems; reactions are grouped by the subsystem or pathway that their identifiers have in BiGG, VMH, KEGG or MetaCyc, so a group may be only a fragment of its pathway.
Identifiers like edu:LIU_10200 are KEGG genes, often of other species, which seem to stand in for this genome's matching genes.

- 2 Pyruvate + H+ → ALCTT + CO2 in the cytosol. Acetolactate Synthase (EC 2.2.1.6), encoded by edu:LIU_10200.
- Pantoate + NADP ⇌ 2-Dehydropantoate + NADPH + H+ in the cytosol. (R)-Pantoate:NADP+ 2-oxidoreductase (EC 1.1.1.169), encoded by ehr:EHR_06495.
- Pantetheine + ATP ⇌ Phosphopantetheine + ADP + H+ in the cytosol. ATP:pantothenate 4'-phosphotransferase (EC 2.7.1.33, 2.7.1.34), encoded by ehr:EHR_04740.
- ATP + Phosphopantetheine → PPi + Dephospho-CoA in the cytosol. Pantetheine-Phosphate Adenylyltransferase (EC 2.7.7.3), encoded by ehr:EHR_12765.
- Dephospho-CoA + ATP → ADP + CoA + H+ in the cytosol. Dephospho-Coa Kinase (EC 2.7.1.24), encoded by ehr:EHR_11075.
- PAN + ATP ⇌ ADP + H+ + 4-phosphopantothenate in the cytosol. ATP:pantothenate 4'-phosphotransferase (EC 2.7.1.33), encoded by ehr:EHR_04740.
- 4-phosphopantothenate + CTP + L-Cysteine → PPi + CMP + 2 H+ + (R)-4'-Phosphopantothenoyl-L-cysteine in the cytosol. (R)-4'-Phosphopantothenate:L-Cysteine Ligase (EC 6.3.2.5), encoded by ehr:EHR_01135.
- (R)-4'-Phosphopantothenoyl-L-cysteine + H+ → Phosphopantetheine + CO2 in the cytosol. N-[(R)-4'-Phosphopantothenoyl]-L-cysteine carboxy-lyase (EC 4.1.1.36), encoded by ehr:EHR_01140.
- N-Pantothenoylcysteine + ATP ⇌ ADP + H+ + (R)-4'-Phosphopantothenoyl-L-cysteine in the cytosol. ATP:pantothenate 4'-phosphotransferase (EC 2.7.1.33), encoded by ehr:EHR_04740.
- apo-ACP + CoA ⇌ Adenosine 3-5-bisphosphate + ACP in the cytosol. CoA:apo-[acyl-carrier-protein] pantetheinephosphotransferase (EC 2.7.8.-, 2.7.8.7), encoded by ehr:EHR_03900.

Genes: ehr:EHR_11075, edu:LIU_10200, ehr:EHR_01140, ehr:EHR_12765, ehr:EHR_06495, ehr:EHR_01135, ehr:EHR_04740, ehr:EHR_03900